De Novo Triacylglycerol Biosynthesis TG(a-21:0/i-16:0/13:0) (SMP0038505, PW039409)

Organism: Homo sapiens
Category: Metabolic

Description
A triglyceride (TG, triacylglycerol, TAG, or triacylglyceride) is an ester derived from glycerol and three fatty acids. Triglycerides are the main constituents of body fat in humans and other animals, as well as vegetable fat. They are also present in the blood to enable the bidirectional transference of adipose fat and blood glucose from the liver, and are a major component of human skin oils. (Wikipedia) De novo biosynthesis of triglycerides is also known as the phosphatidic acid pathway, and it is mainly associated with the liver and adipose tissue. All membrane-localized enzymes are coloured dark green in the image. First, dihydroxyacetone phosphate (or glycerone phosphate) from glycolysis is used by the cytosolic enzyme glycerol-3-phosphate dehydrogenase [NAD(+)] to synthesize sn-glycerol 3-phosphate. Second, the mitochondrial outer membrane enzyme glycerol-3-phosphate acyltransferase esterifies an acyl-group to the sn-1 position of sn-glycerol 3-phosphate to form 1-acyl-sn-glycerol 3-phosphate (lysophosphatidic acid or LPA). The next three steps are localized to the endoplasmic reticulum membrane. The enzyme 1-acyl-sn-glycerol-3-phosphate acyltransferase converts LPA into phosphatidic acid (1,2-diacyl-sn-glycerol 3-phosphate) by esterifying an acyl-group to the sn-2 position of the glycerol backbone. Next, magnesium-dependent phosphatidate phosphatase catalyzes the conversion of phosphatidic acid into diacylglycerol. Last, the enzyme diacylglycerol O-acyltransferase synthesizes triacylglycerol from diacylglycerol and a fatty acyl-CoA.

Steps
1. NADH + Dihydroxyacetone phosphate + Hydrogen Ion => NAD + Glycerol 3-phosphate; enzyme: Glycerol-3-phosphate dehydrogenase [NAD(+)], cytoplasmic (GPD1)
2. Anteisoheneicosanoyl-CoA + Glycerol 3-phosphate => Coenzyme A + LPA(a-21:0/0:0); enzyme: Glycerol-3-phosphate acyltransferase 1, mitochondrial (GPAM)
3. Isohexadecanoyl-CoA + LPA(a-21:0/0:0) => Coenzyme A + PA(a-21:0/i-16:0); enzyme: 1-acyl-sn-glycerol-3-phosphate acyltransferase alpha (AGPAT1)
4. Water + PA(a-21:0/i-16:0) => DG(a-21:0/i-16:0/0:0) + Phosphate; enzyme: Phosphatidate phosphatase LPIN1 (LPIN1)
5. Tridecanoyl-CoA + DG(a-21:0/i-16:0/0:0) => Coenzyme A + TG(a-21:0/i-16:0/13:0); enzyme: Diacylglycerol O-acyltransferase 1 (DGAT1)

Linked pathways
Glycolysis via Dihydroxyacetone phosphate

Proteins
Glycerol-3-phosphate acyltransferase 1, mitochondrial (GPAM, Q9HCL2); Glycerol-3-phosphate dehydrogenase [NAD(+)], cytoplasmic (GPD1, P21695); 1-acyl-sn-glycerol-3-phosphate acyltransferase alpha (AGPAT1, Q99943); Diacylglycerol O-acyltransferase 1 (DGAT1, O75907); Phosphatidate phosphatase LPIN1 (LPIN1, Q14693)

Metabolites
Anteisoheneicosanoyl-CoA; Coenzyme A; DG(a-21:0/i-16:0/0:0); Dihydroxyacetone phosphate; Glycerol 3-phosphate; Hydrogen Ion; Isohexadecanoyl-CoA; LPA(a-21:0/0:0); NAD; NADH; PA(a-21:0/i-16:0); Phosphate; TG(a-21:0/i-16:0/13:0); Tridecanoyl-CoA; Water

References
PMID 18238778, PMID 21873652, PMID 16214399, PMID 8944226, PMID 24549054, PMID 7772607, PMID 14702039, PMID 17974005